Biosynthesis of cofactors - Mycobacterium avium subsp. paratuberculosis E1 (part 2 of 2)
KEGG pathway mavi01240
Organism: Mycobacterium avium subsp. paratuberculosis E1 (Prokaryotes > Bacteria > Actinomycetota > Mycobacterium)
Projected from a reference pathway through KEGG orthologs, so not all of it need apply to this organism.

Tetrahydrofolate biosynthesis, mediated by ribA and trpF, GTP => THF (module M00840, partly present)
(4) 7,8-Dihydroneopterin => 6-(Hydroxymethyl)-7,8-dihydropterin. 7,8-Dihydroneopterin <=> Glycolaldehyde + 6-(Hydroxymethyl)-7,8-dihydropterin (R03504, EC 4.1.2.25). Catalysed by 7,8-dihydroneopterin aldolase/epimerase/oxygenase: RC58_16940.
(5) 6-(Hydroxymethyl)-7,8-dihydropterin => 6-Hydroxymethyl-7,8-dihydropterin diphosphate. ATP + 6-(Hydroxymethyl)-7,8-dihydropterin <=> AMP + 6-Hydroxymethyl-7,8-dihydropterin diphosphate (R03503, EC 2.7.6.3). Catalysed by 2-amino-4-hydroxy-6-hydroxymethyldihydropteridine diphosphokinase: RC58_16935.
(6) From the product of step 4: 6-(Hydroxymethyl)-7,8-dihydropterin => Dihydropteroate. 6-(Hydroxymethyl)-7,8-dihydropterin + 4-Aminobenzoate <=> Dihydropteroate + H2O (R03066, EC 2.5.1.15). Catalysed by dihydropteroate synthase: RC58_06180, RC58_16945.
(7) From the product of step 5: 6-Hydroxymethyl-7,8-dihydropterin diphosphate => Dihydropteroate. 6-Hydroxymethyl-7,8-dihydropterin diphosphate + 4-Aminobenzoate <=> Diphosphate + Dihydropteroate (R03067, EC 2.5.1.15). Catalysed by dihydropteroate synthase: RC58_06180, RC58_16945.
(8) Dihydropteroate => Dihydrofolate. ATP + Dihydropteroate + L-Glutamate <=> ADP + Orthophosphate + Dihydrofolate (R02237, EC 6.3.2.12, 6.3.2.17). Catalysed by dihydrofolate synthase / folylpolyglutamate synthase: RC58_07745.
(9) Dihydrofolate <=> Tetrahydrofolate. Tetrahydrofolate + NAD+ <=> Dihydrofolate + NADH + H+ (R00936, EC 1.5.1.3). Catalysed by dihydrofolate reductase: RC58_04620. Alternatively: Tetrahydrofolate + NADP+ <=> Dihydrofolate + NADPH + H+ (R00939, EC 1.5.1.3). Catalysed by dihydrofolate reductase: RC58_04620.

De novo pyrimidine biosynthesis, glutamine (+ PRPP) => UMP (module M00051, partly present)
(1) L-Glutamine => Carbamoyl phosphate. 2 ATP + L-Glutamine + HCO3- + H2O <=> 2 ADP + Orthophosphate + L-Glutamate + Carbamoyl phosphate (R00575, EC 6.3.5.5). Catalysed by carbamoyl-phosphate synthase large subunit: carB (RC58_13565); carbamoyl-phosphate synthase small subunit: RC58_13570.
(2) Carbamoyl phosphate => N-Carbamoyl-L-aspartate. Carbamoyl phosphate + L-Aspartate <=> Orthophosphate + N-Carbamoyl-L-aspartate (R01397, EC 2.1.3.2). Catalysed by aspartate carbamoyltransferase catalytic subunit: RC58_13585.
(3) N-Carbamoyl-L-aspartate => (S)-Dihydroorotate. (S)-Dihydroorotate + H2O <=> N-Carbamoyl-L-aspartate (R01993, EC 3.5.2.3). Catalysed by dihydroorotase: pyrC (RC58_13580).
(4) (S)-Dihydroorotate => Orotate. (S)-Dihydroorotate + Quinone <=> Orotate + Hydroquinone (R01868, EC 1.3.5.2). Catalysed by dihydroorotate dehydrogenase: RC58_09715.
(5) Orotate + 5-Phospho-alpha-D-ribose 1-diphosphate => Orotidine 5'-phosphate. Orotidine 5'-phosphate + Diphosphate <=> Orotate + 5-Phospho-alpha-D-ribose 1-diphosphate (R01870, EC 2.4.2.10). Catalysed by orotate phosphoribosyltransferase: RC58_19725.
(6) Orotidine 5'-phosphate => UMP. Orotidine 5'-phosphate <=> UMP + CO2 (R00965, EC 4.1.1.23). Catalysed by orotidine-5'-phosphate decarboxylase: RC58_13560.

Menaquinone biosynthesis, chorismate (+ polyprenyl-PP) => menaquinol (module M00116, partly present)
(1) Chorismate <=> Isochorismate. Reaction R01717. No gene is listed for this step.
(2) Isochorismate => 2-Succinyl-5-enolpyruvyl-6-hydroxy-3-cyclohexene-1-carboxylate. Isochorismate + 2-Oxoglutarate <=> 2-Succinyl-5-enolpyruvyl-6-hydroxy-3-cyclohexene-1-carboxylate + CO2 (R08165, EC 2.2.1.9). Catalysed by 2-succinyl-5-enolpyruvyl-6-hydroxy-3-cyclohexene-1-carboxylate synthase: RC58_20710.
(3) 2-Succinyl-5-enolpyruvyl-6-hydroxy-3-cyclohexene-1-carboxylate => (1R,6R)-6-Hydroxy-2-succinylcyclohexa-2,4-diene-1-carboxylate. Reaction R08166. No gene is listed for this step.
(4) (1R,6R)-6-Hydroxy-2-succinylcyclohexa-2,4-diene-1-carboxylate => 2-Succinylbenzoate. 2-Succinylbenzoate + H2O <=> (1R,6R)-6-Hydroxy-2-succinylcyclohexa-2,4-diene-1-carboxylate (R04031, EC 4.2.1.113). Catalysed by o-succinylbenzoate synthase: RC58_20700.
(5) 2-Succinylbenzoate => 2-Succinylbenzoyl-CoA. Reaction R04030. No gene is listed for this step.
(6) 2-Succinylbenzoyl-CoA => 1,4-Dihydroxy-2-naphthoyl-CoA. 2-Succinylbenzoyl-CoA <=> 1,4-Dihydroxy-2-naphthoyl-CoA + H2O (R07263, EC 4.1.3.36). Catalysed by naphthoate synthase: RC58_20670.
(7) 1,4-Dihydroxy-2-naphthoyl-CoA => 1,4-Dihydroxy-2-naphthoate. 1,4-Dihydroxy-2-naphthoyl-CoA + H2O <=> 1,4-Dihydroxy-2-naphthoate + CoA (R07262, EC 3.1.2.28). Catalysed by 1,4-dihydroxy-2-naphthoyl-CoA hydrolase: RC58_11335.
(8) 1,4-Dihydroxy-2-naphthoate + all-trans-Polyprenyl diphosphate => Demethylmenaquinol. all-trans-Polyprenyl diphosphate + 1,4-Dihydroxy-2-naphthoate <=> Demethylmenaquinol + Diphosphate + CO2 (R10757, EC 2.5.1.74). Catalysed by 1,4-dihydroxy-2-naphthoate polyprenyltransferase: RC58_20600.
(9) Demethylmenaquinol => Menaquinol. Demethylmenaquinol + S-Adenosyl-L-methionine <=> Menaquinol + S-Adenosyl-L-homocysteine (R09736, EC 2.1.1.163). Catalysed by demethylmenaquinone methyltransferase / 2-methoxy-6-polyprenyl-1,4-benzoquinol methylase: RC58_20725.

Thiamine biosynthesis, prokaryotes, AIR (+ DXP/glycine) => TMP/TPP (module M00895, partly present)
(1) Sulfur-carrier protein => Adenylyl-[sulfur-carrier protein]. Reaction R07459. No gene is listed for this step.
(2) Adenylyl-[sulfur-carrier protein] => Thiocarboxy-[sulfur-carrier protein]. [Enzyme]-S-sulfanylcysteine + Adenylyl-[sulfur-carrier protein] + Reduced acceptor <=> AMP + Thiocarboxy-[sulfur-carrier protein] + [Enzyme]-cysteine + Acceptor (R07461, EC 2.8.1.4). Catalysed by tRNA uracil 4-sulfurtransferase: RC58_10635.
(3) New starting compound: Glycine => Iminoglycine. Glycine + Oxygen <=> Iminoglycine + Hydrogen peroxide (R07463, EC 1.4.3.19). Catalysed by glycine oxidase: RC58_19935.
(4) 1-Deoxy-D-xylulose 5-phosphate + Iminoglycine + Thiocarboxy-[sulfur-carrier protein] => 2-[(2R,5Z)-2-Carboxy-4-methylthiazol-5(2H)-ylidene]ethyl phosphate. 1-Deoxy-D-xylulose 5-phosphate + Iminoglycine + Thiocarboxy-[sulfur-carrier protein] <=> 2-[(2R,5Z)-2-Carboxy-4-methylthiazol-5(2H)-ylidene]ethyl phosphate + Sulfur-carrier protein + 2 H2O (R10247, EC 2.8.1.10). Catalysed by thiazole synthase: thiG (RC58_19945).
(5) 2-[(2R,5Z)-2-Carboxy-4-methylthiazol-5(2H)-ylidene]ethyl phosphate => 2-(2-Carboxy-4-methylthiazol-5-yl)ethyl phosphate. Reaction R09977. No gene is listed for this step.
(6) New starting compound: Aminoimidazole ribotide => 4-Amino-2-methyl-5-(phosphooxymethyl)pyrimidine. Aminoimidazole ribotide + S-Adenosyl-L-methionine <=> 4-Amino-2-methyl-5-(phosphooxymethyl)pyrimidine + 5'-Deoxyadenosine + L-Methionine + Formate + CO (R03472, EC 4.1.99.17). Catalysed by phosphomethylpyrimidine synthase: RC58_20010.
(7) 4-Amino-2-methyl-5-(phosphooxymethyl)pyrimidine => 4-Amino-5-hydroxymethyl-2-methylpyrimidine diphosphate. ATP + 4-Amino-2-methyl-5-(phosphooxymethyl)pyrimidine <=> ADP + 4-Amino-5-hydroxymethyl-2-methylpyrimidine diphosphate (R04509, EC 2.7.4.7). Catalysed by hydroxymethylpyrimidine/phosphomethylpyrimidine kinase: RC58_20005.
(8) 4-Amino-5-hydroxymethyl-2-methylpyrimidine diphosphate + 2-(2-Carboxy-4-methylthiazol-5-yl)ethyl phosphate => Thiamin monophosphate. Reaction R10712. No gene is listed for this step.
(9) Thiamin monophosphate => Thiamin diphosphate. ATP + Thiamin monophosphate <=> ADP + Thiamin diphosphate (R00617, EC 2.7.4.16). Catalysed by thiamine-monophosphate kinase: RC58_03840.

C1-unit interconversion, prokaryotes (module M00140, partly present)
(1) Tetrahydrofolate => 5,10-Methylenetetrahydrofolate. 5,10-Methylenetetrahydrofolate + Glycine + H2O <=> Tetrahydrofolate + L-Serine (R00945, EC 2.1.2.1). Catalysed by glycine hydroxymethyltransferase: RC58_05550.
(2) 5,10-Methylenetetrahydrofolate <=> 5,10-Methenyltetrahydrofolate. 5,10-Methylenetetrahydrofolate + NADP+ <=> 5,10-Methenyltetrahydrofolate + NADPH (R01220, EC 1.5.1.5). Catalysed by methylenetetrahydrofolate dehydrogenase (NADP+) / methenyltetrahydrofolate cyclohydrolase: RC58_01495.
(3) 5,10-Methenyltetrahydrofolate <=> 10-Formyltetrahydrofolate. 5,10-Methenyltetrahydrofolate + H2O <=> 10-Formyltetrahydrofolate + H+ (R01655, EC 3.5.4.9). Catalysed by methylenetetrahydrofolate dehydrogenase (NADP+) / methenyltetrahydrofolate cyclohydrolase: RC58_01495.
(4) 10-Formyltetrahydrofolate => Tetrahydrofolate. Reaction R00943. No gene is listed for this step.

Further reactions
* Cobalt-precorrin 4 => Cobalt-precorrin 5A. Cobalt-precorrin 4 + S-Adenosyl-L-methionine <=> Cobalt-precorrin 5A + S-Adenosyl-L-homocysteine (R05810, EC 2.1.1.271). Catalysed by precorrin-4/cobalt-precorrin-4 C11-methyltransferase: RC58_10025.
* Cobalt-precorrin 6 => Cobalt-dihydro-precorrin 6. Cobalt-precorrin 6 + NADH + H+ <=> Cobalt-dihydro-precorrin 6 + NAD+ (R05812, EC 1.3.1.106). Catalysed by precorrin-6A/cobalt-precorrin-6A reductase: RC58_10030.
* Cobalt-dihydro-precorrin 6 => Cobalt-precorrin 7. Cobalt-dihydro-precorrin 6 + S-Adenosyl-L-methionine <=> Cobalt-precorrin 7 + S-Adenosyl-L-homocysteine + CO2 (R07774, EC 2.1.1.196). Catalysed by precorrin-6B C5,15-methyltransferase / cobalt-precorrin-6B C5,C15-methyltransferase: RC58_10020.
* Cobalt-precorrin 7 => Cobalt-precorrin 8. Cobalt-precorrin 7 + S-Adenosyl-L-methionine <=> Cobalt-precorrin 8 + S-Adenosyl-L-homocysteine (R07775, EC 2.1.1.289). Catalysed by precorrin-6B C5,15-methyltransferase / cobalt-precorrin-6B C5,C15-methyltransferase: RC58_10020.
* Cobalt-precorrin 8 <=> Cobyrinate (R05814, EC 5.4.99.60). Catalysed by precorrin-8X/cobalt-precorrin-8 methylmutase: RC58_10050.
* Cobyrinate => Cob(II)yrinate a,c diamide. Cobyrinate + 2 L-Glutamine + 2 ATP + 2 H2O <=> Cob(II)yrinate a,c diamide + 2 L-Glutamate + 2 ADP + 2 Orthophosphate (R05815, EC 6.3.5.11). Catalysed by cobyrinic acid a,c-diamide synthase: RC58_04365.
* 3-Ketoglutaryl-[acp] methyl ester => 3-Hydroxyglutaryl-[acp] methyl ester. 3-Ketoglutaryl-[acp] methyl ester + NADPH + H+ <=> 3-Hydroxyglutaryl-[acp] methyl ester + NADP+ (R10116, EC 1.1.1.100). Catalysed by 3-oxoacyl-[acyl-carrier protein] reductase: fabG (RC58_00375), RC58_02195, RC58_07015, RC58_07090, RC58_10590, RC58_11765, RC58_11940, RC58_12275, RC58_15630, RC58_21945.
* 3-Ketopimeloyl-[acp] methyl ester => 3-Hydroxypimeloyl-[acp] methyl ester. 3-Ketopimeloyl-[acp] methyl ester + NADPH + H+ <=> 3-Hydroxypimeloyl-[acp] methyl ester + NADP+ (R10120, EC 1.1.1.100). Catalysed by 3-oxoacyl-[acyl-carrier protein] reductase: fabG, RC58_02195, RC58_07015, RC58_07090, RC58_10590, RC58_11765, RC58_11940, RC58_12275, RC58_15630, RC58_21945.
* 4-Hydroxy-3-polyprenylbenzoate => 2-Polyprenylphenol. 2-Polyprenylphenol + CO2 <=> 4-Hydroxy-3-polyprenylbenzoate (R04985, EC 4.1.1.98). Catalysed by flavin prenyltransferase: RC58_10965.
* 2-Methoxy-6-all-trans-polyprenyl-1,4-benzoquinol => 5-Methoxy-2-methyl-3-(all-trans-polyprenyl)benzene-1,4-diol. S-Adenosyl-L-methionine + 2-Methoxy-6-all-trans-polyprenyl-1,4-benzoquinol <=> S-Adenosyl-L-homocysteine + 5-Methoxy-2-methyl-3-(all-trans-polyprenyl)benzene-1,4-diol (R09737, EC 2.1.1.201). Catalysed by demethylmenaquinone methyltransferase / 2-methoxy-6-polyprenyl-1,4-benzoquinol methylase: RC58_20725.
* D-Fructose 6-phosphate => D-Mannose 6-phosphate. D-Mannose 6-phosphate <=> D-Fructose 6-phosphate (R00772, EC 5.3.1.8). Catalysed by mannose-6-phosphate isomerase: RC58_01980.
* D-Mannose 1-phosphate => GDP-mannose. GTP + D-Mannose 1-phosphate <=> Diphosphate + GDP-mannose (R00885, EC 2.7.7.13). Catalysed by mannose-1-phosphate guanylyltransferase: RC58_01930.
* D-Glucose 1-phosphate => UDP-glucose. UTP + D-Glucose 1-phosphate <=> Diphosphate + UDP-glucose (R00289, EC 2.7.7.9). Catalysed by UTP--glucose-1-phosphate uridylyltransferase: RC58_14575.
* UDP-glucose => UDP-glucuronate. UDP-glucose + H2O + 2 NAD+ <=> UDP-glucuronate + 2 NADH + 2 H+ (R00286, EC 1.1.1.22). Catalysed by UDPglucose 6-dehydrogenase: RC58_02570, RC58_19560.
* 2-Oxo-3-hydroxy-4-phosphobutanoate <=> O-Phospho-4-hydroxy-L-threonine. O-Phospho-4-hydroxy-L-threonine + 2-Oxoglutarate <=> 2-Oxo-3-hydroxy-4-phosphobutanoate + L-Glutamate (R05085, EC 2.6.1.52). Catalysed by phosphoserine aminotransferase: RC58_15055.
* Pyridoxine phosphate => Pyridoxal phosphate. Pyridoxine phosphate + Oxygen <=> Hydrogen peroxide + Pyridoxal phosphate (R00278, EC 1.4.3.5). Catalysed by pyridoxamine 5'-phosphate oxidase: RC58_15030.
* (2S)-2-Phospholactate => (2S)-Lactyl-2-diphospho-5'-guanosine. (2S)-2-Phospholactate + GTP <=> (2S)-Lactyl-2-diphospho-5'-guanosine + Diphosphate (R09397, EC 2.7.7.68). Catalysed by 2-phospho-L-lactate/phosphoenolpyruvate guanylyltransferase: RC58_03820.
* (2S)-Lactyl-2-diphospho-5'-guanosine + 7,8-Didemethyl-8-hydroxy-5-deazariboflavin => Coenzyme F420-0. 7,8-Didemethyl-8-hydroxy-5-deazariboflavin + (2S)-Lactyl-2-diphospho-5'-guanosine <=> Coenzyme F420-0 + GMP (R09398, EC 2.7.8.28). Catalysed by LPPG:FO 2-phospho-L-lactate transferase: RC58_01950.
* (8S)-3',8-Cyclo-7,8-dihydroguanosine 5'-triphosphate => Precursor Z. (8S)-3',8-Cyclo-7,8-dihydroguanosine 5'-triphosphate + H2O <=> Precursor Z + Diphosphate (R11372, EC 4.6.1.17). Catalysed by cyclic pyranopterin monophosphate synthase: RC58_15155.
* Precursor Z => Molybdopterin. Precursor Z + 2 Thiocarboxy-[sulfur-carrier protein] <=> Molybdopterin + 2 Sulfur-carrier protein (R09395, EC 2.8.1.12). Catalysed by molybdopterin synthase catalytic subunit: RC58_15145.
* Adenylated molybdopterin => Molybdoenzyme molybdenum cofactor. Adenylated molybdopterin + Molybdate <=> Molybdoenzyme molybdenum cofactor + AMP + H2O (R09735, EC 2.10.1.1). Catalysed by molybdopterin molybdotransferase: RC58_14570, RC58_20110.
* 3-Aminopropanal => beta-Alanine. 3-Aminopropanal + NAD+ + H2O <=> beta-Alanine + NADH + H+ (R00904, EC 1.2.1.3). Catalysed by aldehyde dehydrogenase (NAD+): RC58_00520, RC58_00975, RC58_01240, RC58_06115, RC58_07375, RC58_15390, RC58_16195.
* 8-Amino-7-(carboxyamino)nonanoate => Dethiobiotin. 8-Amino-7-(carboxyamino)nonanoate + ATP <=> Dethiobiotin + ADP + Orthophosphate (R12934, EC 6.3.3.3). Catalysed by dethiobiotin synthetase: RC58_12790.
* L-Glutamate => gamma-L-Glutamyl-L-cysteine. ATP + L-Glutamate + L-Cysteine <=> ADP + Orthophosphate + gamma-L-Glutamyl-L-cysteine (R00894, EC 6.3.2.2). Catalysed by glutamate---cysteine ligase: RC58_17715.
* D-Ribose 5-phosphate + D-Glyceraldehyde 3-phosphate + L-Glutamine => Pyridoxal phosphate. D-Ribose 5-phosphate + D-Glyceraldehyde 3-phosphate + L-Glutamine <=> Pyridoxal phosphate + L-Glutamate + 3 H2O + Orthophosphate (R10089, EC 4.3.3.6). Catalysed by pyridoxal 5'-phosphate synthase pdxS subunit: RC58_05495; pyridoxal 5'-phosphate synthase pdxT subunit: RC58_05505.
* Chorismate => 4-Amino-4-deoxychorismate. Chorismate + L-Glutamine <=> 4-Amino-4-deoxychorismate + L-Glutamate (R01716, EC 2.6.1.85). Catalysed by para-aminobenzoate synthetase component II: RC58_19160.
* 4-Amino-4-deoxychorismate => 4-Aminobenzoate. 4-Amino-4-deoxychorismate <=> 4-Aminobenzoate + Pyruvate (R05553, EC 4.1.3.38). Catalysed by 4-amino-4-deoxychorismate lyase: RC58_16000.
* Phylloquinone => Phylloquinol. Phylloquinone + NADH + H+ <=> Phylloquinol + NAD+ (R03816, EC 1.6.5.2). Catalysed by NAD(P)H dehydrogenase (quinone): RC58_03740.
* Heme => Heme O. Heme + H2O + trans,trans-Farnesyl diphosphate <=> Heme O + Diphosphate (R07411, EC 2.5.1.141). Catalysed by heme o synthase: RC58_13270.
* GTP => 7,8-Dihydroneopterin 3'-triphosphate. GTP + H2O <=> 7,8-Dihydroneopterin 3'-triphosphate + Formate (R00424, EC 3.5.4.16). Catalysed by GTP cyclohydrolase IA: RC58_16950.
* Menaquinone => Menaquinol. Menaquinone + H+ + NADH <=> Menaquinol + NAD+ (R02964, EC 1.6.5.2). Catalysed by NAD(P)H dehydrogenase (quinone): RC58_03740.
* NAD+ => NADP+. ATP + NAD+ <=> ADP + NADP+ (R00104, EC 2.7.1.23). Catalysed by NAD+ kinase: ppnK (RC58_12150).
* Dihydrofolate <=> Folate. Dihydrofolate + NAD+ <=> Folate + NADH + H+ (R02235, EC 1.5.1.3). Catalysed by dihydrofolate reductase: RC58_04620.
* Folate => Tetrahydrofolate. Tetrahydrofolate + 2 NAD+ <=> Folate + 2 NADH + 2 H+ (R00937, EC 1.5.1.3). Catalysed by dihydrofolate reductase: RC58_04620.
* Tetrahydrofolate <=> THF-L-glutamate. ATP + Tetrahydrofolate + L-Glutamate <=> ADP + Orthophosphate + THF-L-glutamate (R00942, EC 6.3.2.17). Catalysed by dihydrofolate synthase / folylpolyglutamate synthase: RC58_07745.
* Folate => Tetrahydrofolate. Tetrahydrofolate + 2 NADP+ <=> Folate + 2 NADPH + 2 H+ (R00940, EC 1.5.1.3). Catalysed by dihydrofolate reductase: RC58_04620.
* Dihydrofolate <=> Folate. Dihydrofolate + NADP+ <=> Folate + NADPH + H+ (R02236, EC 1.5.1.3). Catalysed by dihydrofolate reductase: RC58_04620.
* UDP-glucuronate <=> UDP-D-galacturonate (R01385, EC 5.1.3.6). Catalysed by UDP-glucuronate 4-epimerase: RC58_15500.
* 4-Amino-5-hydroxymethyl-2-methylpyrimidine => 4-Amino-2-methyl-5-(phosphooxymethyl)pyrimidine. ATP + 4-Amino-5-hydroxymethyl-2-methylpyrimidine <=> ADP + 4-Amino-2-methyl-5-(phosphooxymethyl)pyrimidine (R03471, EC 2.7.1.49). Catalysed by hydroxymethylpyrimidine/phosphomethylpyrimidine kinase: RC58_20005.
* Enzyme N6-(dihydrolipoyl)lysine <=> Enzyme N6-(lipoyl)lysine. Enzyme N6-(dihydrolipoyl)lysine + NAD+ <=> Enzyme N6-(lipoyl)lysine + NADH + H+ (R07618, EC 1.8.1.4). Catalysed by dihydrolipoyl dehydrogenase: RC58_20230.
* L-Methionine => S-Adenosyl-L-methionine. Orthophosphate + Diphosphate + S-Adenosyl-L-methionine <=> ATP + L-Methionine + H2O (R00177, EC 2.5.1.6). Catalysed by S-adenosylmethionine synthetase: RC58_13530.
* Nicotinamide => Nicotinate. Nicotinamide + H2O <=> Nicotinate + Ammonia (R01268, EC 3.5.1.19). Catalysed by nicotinamidase/pyrazinamidase: RC58_10250.
* Nicotinate => Nicotinate D-ribonucleotide. Nicotinate D-ribonucleotide + Diphosphate + ADP + Orthophosphate <=> Nicotinate + 5-Phospho-alpha-D-ribose 1-diphosphate + ATP + H2O + H+ (R01724, EC 6.3.4.21). Catalysed by nicotinate phosphoribosyltransferase: RC58_06910.
* Cob(I)alamin => Cobamide coenzyme. ATP + Cob(I)alamin <=> Triphosphate + Cobamide coenzyme (R01492, EC 2.5.1.17). Catalysed by cob(I)alamin adenosyltransferase: RC58_06800; cob(I)alamin adenosyltransferase: RC58_04360.
* L-Cysteine => [Enzyme]-S-sulfanylcysteine. [Enzyme]-cysteine + L-Cysteine <=> [Enzyme]-S-sulfanylcysteine + L-Alanine (R07460, EC 2.8.1.7). Catalysed by cysteine desulfurase: RC58_03625.
* Reduced FMN => Dimethylbenzimidazole. Reduced FMN + Oxygen <=> Dimethylbenzimidazole + D-Erythrose 4-phosphate + H2O (R09083, EC 1.13.11.79). Catalysed by 5,6-dimethylbenzimidazole synthase: RC58_19380.
* 7,8-Dihydrobiopterin => Tetrahydrobiopterin. Tetrahydrobiopterin + NADP+ <=> 7,8-Dihydrobiopterin + NADPH + H+ (R11765, EC 1.5.1.3). Catalysed by dihydrofolate reductase: RC58_04620.
* THF-polyglutamate <=> THF-polyglutamate. ATP + THF-polyglutamate(n) + L-Glutamate <=> ADP + Orthophosphate + THF-polyglutamate(n+1) (R04241, EC 6.3.2.17). Catalysed by dihydrofolate synthase / folylpolyglutamate synthase: RC58_07745.

Modules complete in this genome
* Adenine ribonucleotide biosynthesis, IMP => ADP,ATP (M00049)
* Pyrimidine ribonucleotide biosynthesis, UMP => UDP/UTP,CDP/CTP (M00052)
* NAD biosynthesis, aspartate => quinolinate => NAD (M00115)
* Pantothenate biosynthesis, valine/L-aspartate => pantothenate (M00119)
* Coenzyme A biosynthesis, pantothenate => CoA (M00120)
* Biotin biosynthesis, pimeloyl-ACP/CoA => biotin (M00123)
* Siroheme biosynthesis, glutamyl-tRNA => siroheme (M00846)
* Lipoic acid biosynthesis, plants and bacteria, octanoyl-ACP => dihydrolipoyl-E2/H (M00881)
* Heme biosynthesis, bacteria, glutamyl-tRNA => coproporphyrin III => heme (M00926)
* Pyridoxal phosphate biosynthesis, R5P + glyceraldehyde-3P + glutamine => pyridoxal-P (M00916)
